One subsystem of output_orthofinder_from_creinhardtii (svooss/iSO1949_N_oceanica-GEM), a genome-scale metabolic model of Chlamydomonas reinhardtii: 3 reactions and 12 genes.

reaction | equation | compartment | EC | gene rule | PMID
(FeFe)-hydrogenase, chloroplast | 2 Reduced ferredoxin <-> 2 Oxidized ferredoxin + H2 + 2 H+ | chloroplast | 1.12.7.2, 1.12.99.- | (Cre03.g199800.t1.1 or Cre09.g396600.t1.1) and (Cre16.g658400.t1.2 or Cre17.g700950.t1.2 or Cre03.g183850.t1.2 or Cre06.g306350.t1.2 or Cre07.g334800.t1.2 or Cre07.g334800.t2.1) | -
(FeFe)-hydrogenase, cytoplasm | 2 Reduced ferredoxin <-> 2 Oxidized ferredoxin + H2 + 2 H+ | cytosol | 1.12.7.2, 1.12.99.- | (Cre03.g199800.t1.1 or Cre09.g396600.t1.1) and (Cre01.g006100.t1.2 or Cre12.g487900.t1.2 or Cre06.g291650.t1.2) | -
(FeFe)-hydrogenase, mitochondria | 2 Reduced ferredoxin <-> 2 Oxidized ferredoxin + H2 + 2 H+ | mitochondria | 1.12.7.2, 1.12.99.- | (Cre03.g199800.t1.1 or Cre09.g396600.t1.1) and Cre12.g559950.t1.2 | -

Genes: Cre03.g199800.t1.1, Cre09.g396600.t1.1, Cre16.g658400.t1.2, Cre17.g700950.t1.2, Cre03.g183850.t1.2, Cre06.g306350.t1.2, Cre07.g334800.t1.2, Cre07.g334800.t2.1, Cre01.g006100.t1.2, Cre12.g487900.t1.2, Cre06.g291650.t1.2, Cre12.g559950.t1.2

Subsystem: Pyruvate metabolism;Glyoxylate metabolism